Pathway: Tyrosine metabolism - Marinobacter sp. CA1
KEGG pathway maca00350
Organism: Marinobacter sp. CA1 (Prokaryotes > Bacteria > other Gammaproteobacteria > Marinobacter)
The steps and any description are KEGG's general ones. This genome's genes are matched to them by orthology.
Only part of this genome's gene assignments is listed here.
Class: Metabolism > Amino acid metabolism

[Reactions]
- L-Tyrosine <=> 3-(4-Hydroxyphenyl)pyruvate. L-Tyrosine + 2-Oxoglutarate <=> 3-(4-Hydroxyphenyl)pyruvate + L-Glutamate (R00734, EC 2.6.1.1). Catalysed by aspartate aminotransferase: J2887_02430.
- Succinate semialdehyde => Succinate. Succinate semialdehyde + NAD+ + H2O <=> Succinate + NADH + H+ (R00713, EC 1.2.1.16). Catalysed by succinate-semialdehyde dehydrogenase / glutarate-semialdehyde dehydrogenase: J2887_09660.
- Succinate semialdehyde => Succinate. Succinate semialdehyde + NADP+ + H2O <=> Succinate + NADPH + H+ (R00714, EC 1.2.1.16, 1.2.1.79). Catalysed by succinate-semialdehyde dehydrogenase / glutarate-semialdehyde dehydrogenase: J2887_09660.
- 3,4-Dihydroxyphenylethyleneglycol <=> 3,4-Dihydroxymandelaldehyde. 3,4-Dihydroxyphenylethyleneglycol + NAD+ <=> 3,4-Dihydroxymandelaldehyde + NADH + H+ (R04880, EC 1.1.1.1). Catalysed by alcohol dehydrogenase: J2887_10305.
